AGORA2 Escherichia coli NCCP15658: Ubiquinone and other terpenoid-quinone biosynthesis
Organism: Escherichia coli NCCP15658
28 reactions and 18 genes.

1. oxidoreductase, EC 1.14.13.-
   2-Octaprenyl-3-methyl-6-methoxy-1,4-benzoquinone + Nicotinamide adenine dinucleotide phosphate - reduced + O2 => Water + Nicotinamide adenine dinucleotide phosphate + 2-Octaprenyl-3-methyl-5-hydroxy-6-methoxy-1,4-benzoquinone  (cytosol)
   Genes: 1169862.3.722_16.peg

2. 3-demethylubiquinone-9 3-o-methyltransferase, EC 2.1.1.64
   S-Adenosyl-L-methionine + 2-Octaprenyl-3-methyl-5-hydroxy-6-methoxy-1,4-benzoquinone <=> S-Adenosyl-L-homocysteine + Ubiquinone-8  (cytosol)
   Genes: 1169862.3.3042_11.peg or 1169862.3.3042_11.peg

3. S-adenosylmethione,2-demthylmenaquinone methyltransferase (menaquinone 7)
   S-Adenosyl-L-homocysteine + Menaquinol 7 + Nicotinamide adenine dinucleotide phosphate => 2-Demethylmenaquinone 7 + S-Adenosyl-L-methionine + Nicotinamide adenine dinucleotide phosphate - reduced  (cytosol)

4. 1,4-dihydroxy-2-naphthoate polyprenyltransferase, EC 2.5.1.74
   2-Demethylmenaquinone 7 + Carbon dioxide + Nicotinamide adenine dinucleotide - reduced + Diphosphate => 1,4-Dihydroxy-2-naphthoate + all-trans-Heptaprenyl diphosphate + Nicotinamide adenine dinucleotide  (cytosol)

5. 1,4-dihydroxy-2-naphthoate octaprenyltransferase (EC 2.5.1.74)
   1,4-Dihydroxy-2-naphthoate + Phytyl diphosphate <=> Carbon dioxide + Demethylphylloquinone + proton + Diphosphate  (cytosol)
   Genes: WP_001308187.1

6. 1,4-dihydroxy-2-naphthoate octaprenyltransferase
   1,4-Dihydroxy-2-naphthoate + all-trans-Octaprenyl diphosphate => 2-Demethylmenaquinone 8 + Carbon dioxide + proton + Diphosphate  (cytosol)
   Genes: 1169862.3.4886.peg

7. S-adenosylmethione:2-demthylmenaquinone methyltransferase (menaquinone 8)
   2-Demethylmenaquinone 8 + S-Adenosyl-L-methionine <=> S-Adenosyl-L-homocysteine + proton + Menaquinone 8  (cytosol)
   Genes: 1169862.3.4780.peg

8. 1,4-dihydroxy-2-naphthoate octaprenyltransferase, EC 2.5.1.74
   1,4-Dihydroxy-2-naphthoate + proton + all-trans-Octaprenyl diphosphate => 2-Demethylmenaquinol 8 + Carbon dioxide + Diphosphate  (cytosol)
   Genes: WP_001308187.1

9. S-adenosylmethione:2-demthylmenaquinole methyltransferase (menaquinone 8), EC 2.1.1.163
   2-Demethylmenaquinol 8 + S-Adenosyl-L-methionine => S-Adenosyl-L-homocysteine + proton + Menaquinol 8  (cytosol)

10. 3-Dimethylubiquinonol 3-methyltransferase, EC 2.1.1.64
   2-Octaprenyl-3-methyl-5-hydroxy-6-methoxy-1,4-benzoquinol + S-Adenosyl-L-methionine => S-Adenosyl-L-homocysteine + proton + Ubiquinol-8  (cytosol)

11. 2-octaprenyl-6-hydroxyphenol methylase, EC 2.1.1.222, 2.1.1.64
   2-Octaprenyl-6-hydroxyphenol + S-Adenosyl-L-methionine => 2-Octaprenyl-6-methoxyphenol + S-Adenosyl-L-homocysteine + proton  (cytosol)
   Genes: 1169862.3.3042_11.peg or 1169862.3.3042_11.peg

12. 2-octaprenyl-6-methoxyphenol hydroxylase, EC 1.14.13.-
   2-Octaprenyl-6-methoxyphenol + O2 => 2-Octaprenyl-6-methoxy-1,4-benzoquinone + Water  (cytosol)
   Genes: 1169862.3.3755.peg

13. 2-octaprenyl-6-methoxyphenol hydroxylase (anaerobic), EC 1.14.13.-
   2-Octaprenyl-6-methoxyphenol + 2 ATP + 3 Water + Nicotinamide adenine dinucleotide => 2-Octaprenyl-6-methoxy-1,4-benzoquinol + 2 ADP + 3 proton + Nicotinamide adenine dinucleotide - reduced + 2 hydrogenphosphate  (cytosol)

14. 2-Octaprenyl-6-methoxy-benzoquinol methylase, EC 2.1.1.201
   2-Octaprenyl-6-methoxy-1,4-benzoquinol + S-Adenosyl-L-methionine => 2-Octaprenyl-3-methyl-6-methoxy- 1,4-benzoquinol + S-Adenosyl-L-homocysteine + proton  (cytosol)

15. 2-Octaprenyl-3-methyl-6-methoxy-1,4-benzoquinol hydroxylase (anaerobic), EC 1.14.13.-
   2-Octaprenyl-3-methyl-6-methoxy- 1,4-benzoquinol + 2 ATP + 3 Water + Nicotinamide adenine dinucleotide => 2-Octaprenyl-3-methyl-5-hydroxy-6-methoxy-1,4-benzoquinol + 2 ADP + 3 proton + Nicotinamide adenine dinucleotide - reduced + 2 hydrogenphosphate  (cytosol)

16. Chorismate pyruvate lyase, EC 4.1.3.40
   chorismate => 4-hydroxybenzoate + Pyruvate  (cytosol)
   Genes: 1169862.3.5000_1.peg

17. Hydroxybenzoate octaprenyltransferase, EC 2.5.1.39
   4-hydroxybenzoate + all-trans-Octaprenyl diphosphate => 3-Octaprenyl-4-hydroxybenzoate + Diphosphate  (cytosol)
   Genes: 1169862.3.5001_4.peg

18. Octaprenyl-hydroxybenzoate decarboxylase, EC 4.1.1.-
   3-Octaprenyl-4-hydroxybenzoate + proton => 2-Octaprenylphenol + Carbon dioxide  (cytosol)
   Genes: 1169862.3.4788_6.peg

19. 2-Octaprenylphenol hydroxylase (anaerobic)
   2-Octaprenylphenol + 2 ATP + 3 Water + Nicotinamide adenine dinucleotide => 2-Octaprenyl-6-hydroxyphenol + 2 ADP + 3 proton + Nicotinamide adenine dinucleotide - reduced + 2 hydrogenphosphate  (cytosol)

20. 2 succinyl 6 hydroxy 2 4 cyclohexadiene 1 carboxylate synthase, EC 4.2.99.20, 2.2.1.9
   2-Oxoglutarate + proton + Isochorismate <=> 2-Succinyl-6-hydroxy-2,4-cyclohexadiene-1-carboxylate + Carbon dioxide + Pyruvate  (cytosol)

21. O-succinylbenzoate-CoA synthase, EC 4.2.1.-
   2-Succinyl-6-hydroxy-2,4-cyclohexadiene-1-carboxylate => Water + o-Succinylbenzoate  (cytosol)
   Genes: 1169862.3.3080.peg

22. o-succinylbenzoate-CoA ligase, EC 6.2.1.26
   ATP + Coenzyme A + o-Succinylbenzoate => AMP + Diphosphate + O-Succinylbenzoyl-CoA  (cytosol)
   Genes: 1169862.3.3079.peg

23. 1,4-dihydroxy-2-naphthoyl-CoA synthase
   proton + O-Succinylbenzoyl-CoA => 1,4-Dihydroxy-2-naphthoyl-CoA + Water  (cytosol)
   Genes: WAI_RS0115200

24. 1,4-dihydroxy-2-naphthoyl-CoA hydrolase
   1,4-Dihydroxy-2-naphthoyl-CoA + Water => Coenzyme A + 1,4-Dihydroxy-2-naphthoate + proton  (cytosol)
   Genes: 1169862.3.2217.peg

25. naphthoate synthase, EC 4.1.3.36
   O-Succinylbenzoyl-CoA => Coenzyme A + 1,4-Dihydroxy-2-naphthoate  (cytosol)
   Genes: 1169862.3.3081.peg

26. isochorismate synthase, EC 5.4.99.6
   chorismate <=> Isochorismate  (cytosol)
   Genes: 1169862.3.646.peg or 1169862.3.3084.peg

27. 2-succinyl-5-enolpyruvyl-6-hydroxy-3-cyclohexene-1-carboxylic-acid synthase, EC 2.2.1.9
   2-Oxoglutarate + proton + Isochorismate => 2-Succinyl-5-enolpyruvyl-6-hydroxy-3-cyclohexene-1-carboxylate + Carbon dioxide  (cytosol)
   Genes: 1169862.3.3083.peg

28. 2-succinyl-6-hydroxy-2,4-cyclohexadiene-1-carboxylate synthase, EC 4.2.99.20
   2-Succinyl-5-enolpyruvyl-6-hydroxy-3-cyclohexene-1-carboxylate => 2-Succinyl-6-hydroxy-2,4-cyclohexadiene-1-carboxylate + Pyruvate  (cytosol)
   Genes: 1169862.3.3082.peg